Model Exported from COBRA Toolbox (emilpaulitz/PCM): MetaCyc:methylglyoxal degradation I
Organism: an organism or community that the file does not name
6 reactions and 3 genes.

reaction | equation | compartment | EC | gene rule | PMID
R01736_EXP_1: (R)-S-Lactoylglutathione hydrolase | H2O, water + (R)-S-Lactoylglutathione => Glutathione + 2 H+, proton + (R)-Lactate | chloroplast | - | ATJea_1G15010 | -
R01736_REV_EXP_1: (R)-S-Lactoylglutathione hydrolase (reversible) | Glutathione + 2 H+, proton + (R)-Lactate => H2O, water + (R)-S-Lactoylglutathione | chloroplast | - | ATJea_1G15010 | -
R01736_EXP_2: (R)-S-Lactoylglutathione hydrolase | H2O, water + (R)-S-Lactoylglutathione => Glutathione + 2 H+, proton + (R)-Lactate | chloroplast | - | ATJea_2G30420 | -
R01736_REV_EXP_2: (R)-S-Lactoylglutathione hydrolase (reversible) | Glutathione + 2 H+, proton + (R)-Lactate => H2O, water + (R)-S-Lactoylglutathione | chloroplast | - | ATJea_2G30420 | -
R02530: (R)-S-Lactoylglutathione methylglyoxal-lyase (isomerizing) | (R)-S-Lactoylglutathione => Glutathione + H+, proton + Methylglyoxal | chloroplast | - | ATJea_1G59990 | -
R02530_REV: (R)-S-Lactoylglutathione methylglyoxal-lyase (isomerizing) (reversible) | Glutathione + H+, proton + Methylglyoxal => (R)-S-Lactoylglutathione | chloroplast | - | ATJea_1G59990 | -

Genes: ATJea_1G15010, ATJea_2G30420, ATJea_1G59990